KBase model GCF_001562115.1: Ubiquinone and other terpenoid-quinone biosynthesis
Organism: Alteromonas stellipolaris
15 reactions and 12 genes.
The model file names no subsystems; reactions are grouped by the subsystem or pathway that their identifiers have in BiGG, VMH, KEGG or MetaCyc, so a group may be only a fragment of its pathway.

- 2-Oxoglutarate + L-Tyrosine ⇌ L-Glutamate + p-hydroxyphenylpyruvate in the cytosol. L-Tyrosine:2-oxoglutarate aminotransferase (EC 2.6.1.1, 2.6.1.5, 2.6.1.57), encoded by (AVL57_RS11365 and AVL57_RS05955) or AVL57_RS12650.
- O2 + p-hydroxyphenylpyruvate ⇌ CO2 + Homogentisate in the cytosol. 4-Hydroxyphenylpyruvate:oxygen oxidoreductase (hydroxylating,decarboxylating) (EC 1.13.11.27), encoded by AVL57_RS07585.
- Chorismate → Pyruvate + 4-Hydroxybenzoate in the cytosol. chorismate pyruvate-lyase (4-hydroxybenzoate-forming) (EC 4.1.3.40), encoded by AVL57_RS00355.
- 4-Hydroxybenzoate + Solanesyl diphosphate ⇌ PPi + H+ + Nonaprenyl-4-hydroxybenzoate in the cytosol. solanesyl-diphosphate:4-hydroxybenzoate nonaprenyltransferase (EC 2.5.1.39), encoded by AVL57_RS00360.
- 4-Hydroxybenzoate + Farnesylfarnesylgeraniol → PPi + H+ + 3-Octaprenyl-4-hydroxybenzoate in the cytosol. all-trans-octaprenyl-diphosphate:4-hydroxybenzoate 3-octaprenyltransferase (EC 2.5.1.-, 2.5.1.39), encoded by AVL57_RS00360.
- H+ + 3-Octaprenyl-4-hydroxybenzoate → CO2 + 2-Octaprenylphenol in the cytosol. 3-octaprenyl-4-hydroxybenzoate carboxy-lyase (EC 4.1.1.-), encoded by AVL57_RS17480 or AVL57_RS01085.
- NADPH + O2 + H+ + 2-Octaprenylphenol → H2O + NADP + 2-Octaprenyl-6-hydroxyphenol in the cytosol. rxn03394 (EC 1.14.13.-), encoded by AVL57_RS17545.
- S-Adenosyl-L-methionine + 2-Octaprenyl-6-hydroxyphenol ⇌ S-Adenosyl-homocysteine + H+ + 2-Octaprenyl-6-methoxyphenol in the cytosol. S-adenosyl-L-methionine:3-(all-trans-octaprenyl)benzene-1,2-diol 2-O-methyltransferase (EC 2.1.1.222), encoded by AVL57_RS05595 and AVL57_RS18140.
- S-Adenosyl-L-methionine + 2-Octaprenyl-3-methyl-5-hydroxy-6-methoxy-1,4-benzoquinone ⇌ S-Adenosyl-homocysteine + H+ + Ubiquinone-8 in the cytosol. 3-demethylubiquinone-9 3-o-methyltransferase (EC 2.1.1.64), encoded by AVL57_RS05595 and AVL57_RS18140.
- SHCHC → H2O + Succinylbenzoate in the cytosol. (1R,6R)-6-hydroxy-2-succinylcyclohexa-2,4-diene-1-carboxylate hydrolyase (2-succinylbenzoate-forming) (EC 4.2.1.113), no gene assigned.
- ATP + CoA + Succinylbenzoate → PPi + AMP + H+ + Succinylbenzoyl-CoA in the cytosol. O-Succinylbenzoate:CoA ligase (AMP-forming) (EC 6.2.1.26), no gene assigned.
- Succinylbenzoyl-CoA → CoA + 1-4-Dihydroxy-2-naphthoate in the cytosol. O-Succinylbenzoyl-CoA 1,4-dihydroxy-2-naphthoate-lyase (EC 4.1.3.36), no gene assigned.
- S-Adenosyl-L-methionine + 2-Octaprenyl-6-methoxy-1,4-benzoquinone → S-Adenosyl-homocysteine + H+ + 2-Octaprenyl-3-methyl-6-methoxy-1,4-benzoquinone in the cytosol. rxn03397_c0 (EC 2.1.1.201), no gene assigned.
- NADPH + O2 + H+ + 2-Octaprenyl-3-methyl-6-methoxy-1,4-benzoquinone → H2O + NADP + 2-Octaprenyl-3-methyl-5-hydroxy-6-methoxy-1,4-benzoquinone in the cytosol. 2-Octaprenyl-3-methyl-6-methoxy-1,4-benzoquinone ,NADPH2:oxygen oxidoreductase (EC 1.14.13.-), encoded by AVL57_RS07845.
- Chorismate → Isochorismate in the cytosol. Chorismate hydroxymutase (EC 5.4.4.2, 5.4.99.6), no gene assigned.

Genes: AVL57_RS05595, AVL57_RS18140, AVL57_RS00360, AVL57_RS11365, AVL57_RS05955, AVL57_RS12650, AVL57_RS00355, AVL57_RS07845, AVL57_RS07585, AVL57_RS17480, AVL57_RS01085, AVL57_RS17545